Drug metabolism in Salmonella enterica subsp enterica serovar Enteritidis str 642044 8 1
Subsystem of AGORA2 Salmonella enterica subsp enterica serovar Enteritidis str 642044 8 1, a genome-scale metabolic model of Salmonella enterica subsp enterica serovar Enteritidis str 642044 8 1, version 2.01. It holds 11 reactions and 2 genes.

1. 5-aminosalicylic acid acetylation (AC5ASAc)
   5-Aminosalicylic Acid (Mesalamine) + Acetyl-CoA -> N-Acetyl-5-Aminosalicylic Acid + Coenzyme A  (cytosol)
   Genes: 984231.3.260_48.peg

2. Chloramphenicol Microbiota nitroreduction, periplasmatic (CAP_NRepp)
   Chloramphenicol [periplasm] + proton [cytosol] + Nicotinamide adenine dinucleotide phosphate - reduced [cytosol] <-> Water [cytosol] + Nicotinamide adenine dinucleotide phosphate [cytosol] + Nitrosochloramphenicol [periplasm]

3. Cytochrome Cbb3 oxidase (Ubiquinol), periplasmatic (CCOuqpp)
   4 proton [cytosol] + 0.5 O2 [cytosol] + Ubiquinol-8 [cytosol] -> Water [cytosol] + 4 proton [periplasm] + Ubiquinone-8 [cytosol]

4. Clonazepam Microbiota nitroreduction, periplasmatic (CZP_NRepp)
   Clonazepam [periplasm] + 3 proton [cytosol] + 3 Nicotinamide adenine dinucleotide phosphate - reduced [cytosol] <-> 7-Aminoclonazepam [periplasm] + 2 Water [cytosol] + 3 Nicotinamide adenine dinucleotide phosphate [cytosol]

5. Cytosine Deaminase (5-Fluorocytosine) (FCSND)
   5-Fluorocytosine + Water + proton -> 5-Fluorouracil + Ammonium  (cytosol)
   Genes: 984231.3.3193.peg

6. H+/K+ Gastric/Non-Gastric P-ATPase And ABC ATPase, periplasmatic (HKtpp), EC 3.6.3.10, 3.6.3.12
   ATP [cytosol] + Water [cytosol] + potassium [periplasm] -> ADP [cytosol] + proton [periplasm] + potassium [cytosol] + hydrogenphosphate [cytosol]

7. 5-aminosalicylic acid acetylation (ISNZDAc)
   Acetyl-CoA + Isoniazid <-> N-Acetylisoniazid + Coenzyme A  (cytosol)
   Genes: 984231.3.260_48.peg

8. Nitrazepam Microbiota nitroreduction, periplasmatic (NZP_NRepp)
   3 proton [periplasm] + 3 Nicotinamide adenine dinucleotide phosphate - reduced [cytosol] + Nitrazepam, Benzalin, Neozepam [periplasm] <-> 7-Amino Nitrozepam [periplasm] + 2 Water [periplasm] + 3 Nicotinamide adenine dinucleotide phosphate [cytosol]

9. Selenate reductase (2-demethylmenaquinone), periplasmatic (SELRdmqpp)
   2-Demethylmenaquinol 8 [cytosol] + selenate [periplasm] -> 2-Demethylmenaquinone 8 [cytosol] + Water [periplasm] + selenite [periplasm]

10. Selenate reductase (Menaquinol), periplasmatic (SELRmqpp)
   Menaquinol 8 [cytosol] + selenate [periplasm] -> Water [periplasm] + Menaquinone 8 [cytosol] + selenite [periplasm]

11. NAD(P) transhydrogenase, periplasmatic (THD2pp), EC 1.6.1.1
   2 proton [periplasm] + Nicotinamide adenine dinucleotide - reduced [cytosol] + Nicotinamide adenine dinucleotide phosphate [cytosol] -> 2 proton [cytosol] + Nicotinamide adenine dinucleotide [cytosol] + Nicotinamide adenine dinucleotide phosphate - reduced [cytosol]